One subsystem of Andres (Talon-Jost/SynCom), a genome-scale metabolic model of an organism or community that the file does not name: 3 reactions and 4 genes.

1. L-phenylalanine ammonia-lyase (trans-cinnamate-forming), EC 4.3.1.23, 4.3.1.25
   L-Phenylalanine -> NH3 + (E)-Cinnamate  (cytosol)
   Genes: gnl_DSMZ_unitig_0_quiver_consensus_2948280_2949755 or gnl_DSMZ_unitig_0_quiver_consensus_482733_484262 or gnl_DSMZ_unitig_0_quiver_consensus_556848_555454

2. L-tyrosine ammonia-lyase (trans-p-hydroxycinnamate-forming), EC 4.3.1.23, 4.3.1.25
   L-Tyrosine -> NH3 + 4-Coumarate  (cytosol)
   Genes: gnl_DSMZ_unitig_0_quiver_consensus_2948280_2949755 or gnl_DSMZ_unitig_0_quiver_consensus_482733_484262 or gnl_DSMZ_unitig_0_quiver_consensus_556848_555454

3. Ferulate:CoA ligase (AMP-forming), EC 6.2.1.34
   ATP + CoA + Ferulate -> PPi + H+ + AMP + Feruloyl-CoA  (cytosol)
   Genes: gnl_DSMZ_unitig_0_quiver_consensus_2866442_2868511

Genes: gnl_DSMZ_unitig_0_quiver_consensus_2948280_2949755, gnl_DSMZ_unitig_0_quiver_consensus_482733_484262, gnl_DSMZ_unitig_0_quiver_consensus_556848_555454, gnl_DSMZ_unitig_0_quiver_consensus_2866442_2868511

Subsystem: naringenin biosynthesis (engineered)